Path2Models BMID000000140361: Benzoxazinoid biosynthesis
Organism: Leptospira interrogans serogroup Icterohaemorrhagiae serovar copenhageni (strain Fiocruz L1-130)
1 reaction and 3 genes.
The model assigns no subsystems; reactions are grouped by the KEGG pathway of their KEGG reaction, so a group may be only a fragment of its pathway. Arrows are two-way because the pipeline did not curate directions.

1. (1S,2R)-1-C-(indol-3-yl)glycerol 3-phosphate D-glyceraldehyde-3-phosphate-lyase, EC 4.1.2.8, 4.2.1.20
   indole + D-glyceraldehyde 3-phosphate ⇌ (1S,2R)-1-C-(indol-3-yl)glycerol 3-phosphate(2-)  (intracellular)
   Genes: trpA [LIC10860] or MetaCyc_GHQI_859_MONOMER or MetaCyc_GHQI_860_MONOMER

Genes: trpA, MetaCyc_GHQI_859_MONOMER, MetaCyc_GHQI_860_MONOMER